A KEGG organism pathway
Organism: Actinosynnema pretiosum (Prokaryotes > Bacteria > Actinomycetota > Actinosynnema) (part 1 of 8)
The steps and any description are KEGG's general ones. This genome's genes are matched to them by orthology.

Reaction sequence 1 (genes listed for only part of it)
Step 1: Palmitoyl-CoA <=> trans-Hexadec-2-enoyl-CoA. Palmitoyl-CoA + FAD <=> trans-Hexadec-2-enoyl-CoA + FADH2 (R01279, EC 1.3.8.7, 1.3.8.8). Catalysed by acyl-CoA dehydrogenase: CNX65_05255, CNX65_07800, CNX65_16675, CNX65_17570, CNX65_22755, CNX65_23385; long-chain-acyl-CoA dehydrogenase: CNX65_27755.
Step 2: trans-Hexadec-2-enoyl-CoA <=> (S)-3-Hydroxyhexadecanoyl-CoA. (S)-3-Hydroxyhexadecanoyl-CoA <=> trans-Hexadec-2-enoyl-CoA + H2O (R04738, EC 4.2.1.17). Catalysed by enoyl-CoA hydratase: CNX65_29855, CNX65_32840; 3-hydroxyacyl-CoA dehydrogenase / enoyl-CoA hydratase / 3-hydroxybutyryl-CoA epimerase: CNX65_21880, CNX65_27770.
Step 3: (S)-3-Hydroxyhexadecanoyl-CoA <=> 3-Oxopalmitoyl-CoA. (S)-3-Hydroxyhexadecanoyl-CoA + NAD+ <=> 3-Oxopalmitoyl-CoA + NADH + H+ (R04737, EC 1.1.1.35). Catalysed by 3-hydroxyacyl-CoA dehydrogenase / enoyl-CoA hydratase / 3-hydroxybutyryl-CoA epimerase: CNX65_21880, CNX65_27770.
Step 4: 3-Oxopalmitoyl-CoA <=> Tetradecanoyl-CoA + Acetyl-CoA. Tetradecanoyl-CoA + Acetyl-CoA <=> CoA + 3-Oxopalmitoyl-CoA (R03991, EC 2.3.1.16). Catalysed by acetyl-CoA acyltransferase: CNX65_07670.
Step 5: Tetradecanoyl-CoA <=> trans-Tetradec-2-enoyl-CoA. Tetradecanoyl-CoA + FAD <=> trans-Tetradec-2-enoyl-CoA + FADH2 (R03990, EC 1.3.8.7, 1.3.8.8). Catalysed by acyl-CoA dehydrogenase: CNX65_05255, CNX65_07800, CNX65_16675, CNX65_17570, CNX65_22755, CNX65_23385; long-chain-acyl-CoA dehydrogenase: CNX65_27755.
Step 6: trans-Tetradec-2-enoyl-CoA <=> (S)-3-Hydroxytetradecanoyl-CoA. (S)-3-Hydroxytetradecanoyl-CoA <=> trans-Tetradec-2-enoyl-CoA + H2O (R04740, EC 4.2.1.17). Catalysed by enoyl-CoA hydratase: CNX65_29855, CNX65_32840; 3-hydroxyacyl-CoA dehydrogenase / enoyl-CoA hydratase / 3-hydroxybutyryl-CoA epimerase: CNX65_21880, CNX65_27770.
Step 7: (S)-3-Hydroxytetradecanoyl-CoA <=> 3-Oxotetradecanoyl-CoA. (S)-3-Hydroxytetradecanoyl-CoA + NAD+ <=> 3-Oxotetradecanoyl-CoA + NADH (R04739, EC 1.1.1.35). Catalysed by 3-hydroxyacyl-CoA dehydrogenase / enoyl-CoA hydratase / 3-hydroxybutyryl-CoA epimerase: CNX65_21880, CNX65_27770.
Step 8: 3-Oxotetradecanoyl-CoA <=> Lauroyl-CoA + Acetyl-CoA. Lauroyl-CoA + Acetyl-CoA <=> CoA + 3-Oxotetradecanoyl-CoA (R03858, EC 2.3.1.16). Catalysed by acetyl-CoA acyltransferase: CNX65_07670.
Step 9: Lauroyl-CoA <=> 2-trans-Dodecenoyl-CoA. Lauroyl-CoA + FAD <=> 2-trans-Dodecenoyl-CoA + FADH2 (R03857, EC 1.3.8.7, 1.3.8.8). Catalysed by acyl-CoA dehydrogenase: CNX65_05255, CNX65_07800, CNX65_16675, CNX65_17570, CNX65_22755, CNX65_23385; long-chain-acyl-CoA dehydrogenase: CNX65_27755.
Step 10: 2-trans-Dodecenoyl-CoA <=> (S)-3-Hydroxydodecanoyl-CoA. (S)-3-Hydroxydodecanoyl-CoA <=> 2-trans-Dodecenoyl-CoA + H2O (R04170, EC 4.2.1.17). Catalysed by enoyl-CoA hydratase: CNX65_29855, CNX65_32840; 3-hydroxyacyl-CoA dehydrogenase / enoyl-CoA hydratase / 3-hydroxybutyryl-CoA epimerase: CNX65_21880, CNX65_27770.
Step 11: (S)-3-Hydroxydodecanoyl-CoA <=> 3-Oxododecanoyl-CoA. (S)-3-Hydroxydodecanoyl-CoA + NAD+ <=> 3-Oxododecanoyl-CoA + NADH + H+ (R04741, EC 1.1.1.35). Catalysed by 3-hydroxyacyl-CoA dehydrogenase / enoyl-CoA hydratase / 3-hydroxybutyryl-CoA epimerase: CNX65_21880, CNX65_27770.
Step 12: 3-Oxododecanoyl-CoA <=> Decanoyl-CoA + Acetyl-CoA. Decanoyl-CoA + Acetyl-CoA <=> CoA + 3-Oxododecanoyl-CoA (R04742, EC 2.3.1.16). Catalysed by acetyl-CoA acyltransferase: CNX65_07670.
Step 13: Decanoyl-CoA <=> trans-Dec-2-enoyl-CoA. Decanoyl-CoA + FAD <=> trans-Dec-2-enoyl-CoA + FADH2 (R04754, EC 1.3.8.7, 1.3.8.8). Catalysed by acyl-CoA dehydrogenase: CNX65_05255, CNX65_07800, CNX65_16675, CNX65_17570, CNX65_22755, CNX65_23385; long-chain-acyl-CoA dehydrogenase: CNX65_27755.
Step 14: trans-Dec-2-enoyl-CoA <=> (S)-Hydroxydecanoyl-CoA. (S)-Hydroxydecanoyl-CoA <=> trans-Dec-2-enoyl-CoA + H2O (R04744, EC 4.2.1.17). Catalysed by enoyl-CoA hydratase: CNX65_29855, CNX65_32840; 3-hydroxyacyl-CoA dehydrogenase / enoyl-CoA hydratase / 3-hydroxybutyryl-CoA epimerase: CNX65_21880, CNX65_27770.
Step 15: (S)-Hydroxydecanoyl-CoA <=> 3-Oxodecanoyl-CoA. Reaction R04743. No gene is listed for this step.
Step 16: 3-Oxodecanoyl-CoA <=> Octanoyl-CoA + Acetyl-CoA. Octanoyl-CoA + Acetyl-CoA <=> CoA + 3-Oxodecanoyl-CoA (R03778, EC 2.3.1.16). Catalysed by acetyl-CoA acyltransferase: CNX65_07670.
Step 17: Octanoyl-CoA <=> trans-Oct-2-enoyl-CoA. Octanoyl-CoA + FAD <=> trans-Oct-2-enoyl-CoA + FADH2 (R03777, EC 1.3.8.7, 1.3.8.8). Catalysed by acyl-CoA dehydrogenase: CNX65_05255, CNX65_07800, CNX65_16675, CNX65_17570, CNX65_22755, CNX65_23385; long-chain-acyl-CoA dehydrogenase: CNX65_27755.
Step 18: trans-Oct-2-enoyl-CoA <=> (S)-3-Hydroxyoctanoyl-CoA. (S)-3-Hydroxyoctanoyl-CoA <=> trans-Oct-2-enoyl-CoA + H2O (R04746, EC 4.2.1.17). Catalysed by enoyl-CoA hydratase: CNX65_29855, CNX65_32840; 3-hydroxyacyl-CoA dehydrogenase / enoyl-CoA hydratase / 3-hydroxybutyryl-CoA epimerase: CNX65_21880, CNX65_27770.
Step 19: (S)-3-Hydroxyoctanoyl-CoA <=> 3-Oxooctanoyl-CoA. (S)-3-Hydroxyoctanoyl-CoA + NAD+ <=> 3-Oxooctanoyl-CoA + NADH + H+ (R04745, EC 1.1.1.35). Catalysed by 3-hydroxyacyl-CoA dehydrogenase / enoyl-CoA hydratase / 3-hydroxybutyryl-CoA epimerase: CNX65_21880, CNX65_27770.
Step 20: 3-Oxooctanoyl-CoA <=> Hexanoyl-CoA + Acetyl-CoA. Hexanoyl-CoA + Acetyl-CoA <=> CoA + 3-Oxooctanoyl-CoA (R04747, EC 2.3.1.16). Catalysed by acetyl-CoA acyltransferase: CNX65_07670.
Step 21: Hexanoyl-CoA <=> trans-Hex-2-enoyl-CoA. Hexanoyl-CoA + FAD <=> trans-Hex-2-enoyl-CoA + FADH2 (R04751, EC 1.3.8.7, 1.3.8.8). Catalysed by acyl-CoA dehydrogenase: CNX65_05255, CNX65_07800, CNX65_16675, CNX65_17570, CNX65_22755, CNX65_23385; long-chain-acyl-CoA dehydrogenase: CNX65_27755.
Step 22: trans-Hex-2-enoyl-CoA <=> (S)-Hydroxyhexanoyl-CoA. (S)-Hydroxyhexanoyl-CoA <=> trans-Hex-2-enoyl-CoA + H2O (R04749, EC 4.2.1.17). Catalysed by enoyl-CoA hydratase: CNX65_29855, CNX65_32840; 3-hydroxyacyl-CoA dehydrogenase / enoyl-CoA hydratase / 3-hydroxybutyryl-CoA epimerase: CNX65_21880, CNX65_27770.
Step 23: (S)-Hydroxyhexanoyl-CoA <=> 3-Oxohexanoyl-CoA. (S)-Hydroxyhexanoyl-CoA + NAD+ <=> 3-Oxohexanoyl-CoA + NADH + H+ (R04748, EC 1.1.1.35). Catalysed by 3-hydroxyacyl-CoA dehydrogenase / enoyl-CoA hydratase / 3-hydroxybutyryl-CoA epimerase: CNX65_21880, CNX65_27770.
Step 24: 3-Oxohexanoyl-CoA <=> Butanoyl-CoA + Acetyl-CoA. Acetyl-CoA + Butanoyl-CoA <=> CoA + 3-Oxohexanoyl-CoA (R01177, EC 2.3.1.16, 2.3.1.9). Catalysed by acetyl-CoA C-acetyltransferase: CNX65_03490, CNX65_21875, CNX65_27765, CNX65_30035, CNX65_34465; acetyl-CoA acyltransferase: CNX65_07670.
Step 25: Butanoyl-CoA <=> Crotonoyl-CoA. Butanoyl-CoA + FAD <=> FADH2 + Crotonoyl-CoA (R01175, EC 1.3.8.7). Catalysed by acyl-CoA dehydrogenase: CNX65_05255, CNX65_07800, CNX65_16675, CNX65_17570, CNX65_22755, CNX65_23385.
Step 26: Crotonoyl-CoA <=> (S)-3-Hydroxybutanoyl-CoA. (S)-3-Hydroxybutanoyl-CoA <=> Crotonoyl-CoA + H2O (R03026, EC 4.2.1.17). Catalysed by enoyl-CoA hydratase: CNX65_29855, CNX65_32840; 3-hydroxyacyl-CoA dehydrogenase / enoyl-CoA hydratase / 3-hydroxybutyryl-CoA epimerase: CNX65_21880, CNX65_27770.
Step 27: (S)-3-Hydroxybutanoyl-CoA <=> Acetoacetyl-CoA. (S)-3-Hydroxybutanoyl-CoA + NAD+ <=> Acetoacetyl-CoA + NADH + H+ (R01975, EC 1.1.1.35). Catalysed by 3-hydroxyacyl-CoA dehydrogenase / enoyl-CoA hydratase / 3-hydroxybutyryl-CoA epimerase: CNX65_21880, CNX65_27770.
Step 28: Acetoacetyl-CoA <=> Acetyl-CoA. 2 Acetyl-CoA <=> CoA + Acetoacetyl-CoA (R00238, EC 2.3.1.16, 2.3.1.9). Catalysed by acetyl-CoA C-acetyltransferase: CNX65_03490, CNX65_21875, CNX65_27765, CNX65_30035, CNX65_34465; acetyl-CoA acyltransferase: CNX65_07670.

Reaction sequence 2
Step 1: Acetyl-CoA + Oxaloacetate <=> Citrate. Citrate + CoA <=> Acetyl-CoA + H2O + Oxaloacetate (R00351, EC 2.3.3.1). Catalysed by citrate synthase: CNX65_02590, CNX65_02680.
Step 2: Citrate <=> Isocitrate. Citrate <=> cis-Aconitate + H2O (R01325, EC 4.2.1.3). Catalysed by aconitate hydratase A / 2-methylisocitrate dehydratase: acnA (CNX65_10880). Then: Isocitrate <=> cis-Aconitate + H2O (R01900, EC 4.2.1.3). Catalysed by aconitate hydratase A / 2-methylisocitrate dehydratase: acnA. Alternatively: Citrate <=> Isocitrate (R01324, EC 4.2.1.3). Catalysed by aconitate hydratase A / 2-methylisocitrate dehydratase: acnA.
Step 3: Isocitrate <=> 2-Oxoglutarate. Isocitrate + NADP+ <=> Oxalosuccinate + NADPH + H+ (R01899, EC 1.1.1.42). Catalysed by isocitrate dehydrogenase: CNX65_31790. Then: Oxalosuccinate <=> 2-Oxoglutarate + CO2 (R00268, EC 1.1.1.42). Catalysed by isocitrate dehydrogenase: CNX65_31790. Alternatively: Isocitrate + NADP+ <=> 2-Oxoglutarate + CO2 + NADPH + H+ (R00267, EC 1.1.1.42). Catalysed by isocitrate dehydrogenase: CNX65_31790.
Step 4: 2-Oxoglutarate + Enzyme N6-(lipoyl)lysine => [Dihydrolipoyllysine-residue succinyltransferase] S-succinyldihydrolipoyllysine. 2-Oxoglutarate + Thiamin diphosphate <=> 3-Carboxy-1-hydroxypropyl-ThPP + CO2 (R00621, EC 1.2.4.2). Catalysed by multifunctional 2-oxoglutarate metabolism enzyme: CNX65_30790. Then: 3-Carboxy-1-hydroxypropyl-ThPP + Enzyme N6-(lipoyl)lysine <=> [Dihydrolipoyllysine-residue succinyltransferase] S-succinyldihydrolipoyllysine + Thiamin diphosphate (R03316, EC 1.2.4.2). Catalysed by multifunctional 2-oxoglutarate metabolism enzyme: CNX65_30790. Alternatively: 2-Oxoglutarate + Enzyme N6-(lipoyl)lysine <=> [Dihydrolipoyllysine-residue succinyltransferase] S-succinyldihydrolipoyllysine + CO2 (R01700, EC 1.2.4.2). Catalysed by multifunctional 2-oxoglutarate metabolism enzyme: CNX65_30790.
Step 5: [Dihydrolipoyllysine-residue succinyltransferase] S-succinyldihydrolipoyllysine => Succinyl-CoA + Enzyme N6-(dihydrolipoyl)lysine. Succinyl-CoA + Enzyme N6-(dihydrolipoyl)lysine <=> CoA + [Dihydrolipoyllysine-residue succinyltransferase] S-succinyldihydrolipoyllysine (R02570, EC 2.3.1.61). Catalysed by multifunctional 2-oxoglutarate metabolism enzyme: CNX65_30790.
Step 6: Enzyme N6-(dihydrolipoyl)lysine <=> Enzyme N6-(lipoyl)lysine. Enzyme N6-(dihydrolipoyl)lysine + NAD+ <=> Enzyme N6-(lipoyl)lysine + NADH + H+ (R07618, EC 1.8.1.4). Catalysed by dihydrolipoyl dehydrogenase: lpdA (CNX65_06690), lpdA (CNX65_30265).
* Alternative to steps 4-5: 2-Oxoglutarate <=> Succinyl-CoA. 2 Reduced ferredoxin + Succinyl-CoA + CO2 + 2 H+ <=> 2 Oxidized ferredoxin + 2-Oxoglutarate + CoA (R01197, EC 1.2.7.11, 1.2.7.3). Catalysed by 2-oxoglutarate/2-oxoacid ferredoxin oxidoreductase subunit alpha: CNX65_32845; 2-oxoglutarate/2-oxoacid ferredoxin oxidoreductase subunit beta: CNX65_32850.
Step 7: Succinyl-CoA <=> Succinate. ATP + Succinate + CoA <=> ADP + Orthophosphate + Succinyl-CoA (R00405, EC 6.2.1.5). Catalysed by succinyl-CoA synthetase alpha subunit: CNX65_31935; succinyl-CoA synthetase beta subunit: CNX65_31940.
Step 8: Succinate <=> Fumarate. Quinone + Succinate <=> Hydroquinone + Fumarate (R02164, EC 1.3.5.1). Catalysed by succinate dehydrogenase flavoprotein subunit: CNX65_07075, CNX65_31720; succinate dehydrogenase iron-sulfur subunit: CNX65_07080, CNX65_31725; succinate dehydrogenase cytochrome b subunit: sdhC (CNX65_31710); succinate dehydrogenase membrane anchor subunit: CNX65_31715.
Step 9: Fumarate <=> (S)-Malate. (S)-Malate <=> Fumarate + H2O (R01082, EC 4.2.1.2). Catalysed by fumarate hydratase, class I: CNX65_07400; fumarate hydratase, class II: aspA (CNX65_03595).
Step 10: (S)-Malate <=> Oxaloacetate. (S)-Malate + NAD+ <=> Oxaloacetate + NADH + H+ (R00342, EC 1.1.1.37). Catalysed by malate dehydrogenase: CNX65_31860.

Reaction sequence 3
Step 1: beta-D-Glucose 6-phosphate <=> D-Glucono-1,5-lactone 6-phosphate. beta-D-Glucose 6-phosphate + NADP+ <=> D-Glucono-1,5-lactone 6-phosphate + NADPH + H+ (R02736, EC 1.1.1.363, 1.1.1.49). Catalysed by glucose-6-phosphate 1-dehydrogenase: CNX65_25815. Alternatively: beta-D-Glucose 6-phosphate + NAD+ <=> D-Glucono-1,5-lactone 6-phosphate + NADH + H+ (R10907, EC 1.1.1.363). Catalysed by glucose-6-phosphate 1-dehydrogenase: CNX65_25815.
Step 2: D-Glucono-1,5-lactone 6-phosphate <=> 6-Phospho-D-gluconate. D-Glucono-1,5-lactone 6-phosphate + H2O <=> 6-Phospho-D-gluconate (R02035, EC 3.1.1.31). Catalysed by 6-phosphogluconolactonase: pgl (CNX65_25825); 6-phosphogluconolactonase: CNX65_07870.
Step 3: 6-Phospho-D-gluconate <=> D-Ribulose 5-phosphate. 6-Phospho-D-gluconate + NADP+ <=> D-Ribulose 5-phosphate + CO2 + NADPH + H+ (R01528, EC 1.1.1.44). Catalysed by 6-phosphogluconate dehydrogenase: gnd (CNX65_00015), CNX65_27840. Alternatively: 6-Phospho-D-gluconate + NAD+ <=> D-Ribulose 5-phosphate + CO2 + NADH + H+ (R10221, EC 1.1.1.343). Catalysed by 6-phosphogluconate dehydrogenase: gnd, CNX65_27840.
Step 4: D-Ribulose 5-phosphate <=> D-Xylulose 5-phosphate (R01529, EC 5.1.3.1). Catalysed by ribulose-phosphate 3-epimerase: rpe (CNX65_25980).
Step 5: From the product of step 3: D-Ribulose 5-phosphate <=> D-Ribose 5-phosphate. D-Ribose 5-phosphate <=> D-Ribulose 5-phosphate (R01056, EC 5.3.1.6). Catalysed by ribose 5-phosphate isomerase B: CNX65_05710, CNX65_13435.
Step 6: D-Ribose 5-phosphate + D-Xylulose 5-phosphate <=> Sedoheptulose 7-phosphate + D-Glyceraldehyde 3-phosphate. Sedoheptulose 7-phosphate + D-Glyceraldehyde 3-phosphate <=> D-Ribose 5-phosphate + D-Xylulose 5-phosphate (R01641, EC 2.2.1.1). Catalysed by transketolase: CNX65_25800, CNX65_28020, CNX65_28025.
Step 7: Sedoheptulose 7-phosphate + D-Glyceraldehyde 3-phosphate <=> D-Erythrose 4-phosphate + D-Fructose 6-phosphate (R08575, EC 2.2.1.2). Catalysed by transaldolase: tal (CNX65_25805).
Step 8: D-Erythrose 4-phosphate + D-Xylulose 5-phosphate <=> D-Fructose 6-phosphate + D-Glyceraldehyde 3-phosphate. D-Fructose 6-phosphate + D-Glyceraldehyde 3-phosphate <=> D-Erythrose 4-phosphate + D-Xylulose 5-phosphate (R01067, EC 2.2.1.1). Catalysed by transketolase: CNX65_25800, CNX65_28020, CNX65_28025.
Step 9: D-Fructose 6-phosphate <=> alpha-D-Glucose 6-phosphate. alpha-D-Glucose 6-phosphate <=> D-Fructose 6-phosphate (R13199, EC 5.3.1.9). Catalysed by glucose-6-phosphate isomerase: CNX65_25810.
Step 10: alpha-D-Glucose 6-phosphate <=> beta-D-Glucose 6-phosphate (R02739, EC 5.3.1.9). Catalysed by glucose-6-phosphate isomerase: CNX65_25810.

Reaction sequence 4
Step 1: Pyruvate <=> (S)-2-Acetolactate. (S)-2-Acetolactate + CO2 <=> 2 Pyruvate (R00226, EC 2.2.1.6). Catalysed by acetolactate synthase I/II/III large subunit: CNX65_14365, CNX65_29620; acetolactate synthase I/III small subunit: CNX65_29615.
Step 2: (S)-2-Acetolactate <=> 3-Hydroxy-3-methyl-2-oxobutanoic acid (R05071, EC 1.1.1.86). Catalysed by ketol-acid reductoisomerase: CNX65_29610.
Step 3: 3-Hydroxy-3-methyl-2-oxobutanoic acid => (R)-2,3-Dihydroxy-3-methylbutanoate. (R)-2,3-Dihydroxy-3-methylbutanoate + NADP+ <=> 3-Hydroxy-3-methyl-2-oxobutanoic acid + NADPH + H+ (R04440, EC 1.1.1.86). Catalysed by ketol-acid reductoisomerase: CNX65_29610.
* Alternative to steps 2-3: (S)-2-Acetolactate => (R)-2,3-Dihydroxy-3-methylbutanoate. (R)-2,3-Dihydroxy-3-methylbutanoate + NADP+ <=> (S)-2-Acetolactate + NADPH + H+ (R04439, EC 1.1.1.86). Catalysed by ketol-acid reductoisomerase: CNX65_29610.
Step 4: (R)-2,3-Dihydroxy-3-methylbutanoate <=> 3-Methyl-2-oxobutanoic acid. (R)-2,3-Dihydroxy-3-methylbutanoate <=> 3-Methyl-2-oxobutanoic acid + H2O (R04441, EC 4.2.1.9). Catalysed by dihydroxy-acid dehydratase: CNX65_29635.
Step 5: 3-Methyl-2-oxobutanoic acid <=> L-Valine. L-Valine + 2-Oxoglutarate <=> 3-Methyl-2-oxobutanoic acid + L-Glutamate (R01214, EC 2.6.1.42). Catalysed by branched-chain amino acid aminotransferase: CNX65_06715.
Step 6: New starting compound: 2-Oxobutanoate <=> (S)-2-Aceto-2-hydroxybutanoate. Pyruvate + 2-Oxobutanoate <=> (S)-2-Aceto-2-hydroxybutanoate + CO2 (R08648, EC 2.2.1.6). Catalysed by acetolactate synthase I/II/III large subunit: CNX65_14365, CNX65_29620; acetolactate synthase I/III small subunit: CNX65_29615.
Step 7: (S)-2-Aceto-2-hydroxybutanoate <=> (R)-3-Hydroxy-3-methyl-2-oxopentanoate (R05069, EC 1.1.1.86). Catalysed by ketol-acid reductoisomerase: CNX65_29610.
Step 8: (R)-3-Hydroxy-3-methyl-2-oxopentanoate => (R)-2,3-Dihydroxy-3-methylpentanoate. (R)-2,3-Dihydroxy-3-methylpentanoate + NADP+ <=> (R)-3-Hydroxy-3-methyl-2-oxopentanoate + NADPH + H+ (R05068, EC 1.1.1.86). Catalysed by ketol-acid reductoisomerase: CNX65_29610.
Step 9: (R)-2,3-Dihydroxy-3-methylpentanoate <=> (S)-3-Methyl-2-oxopentanoic acid. (R)-2,3-Dihydroxy-3-methylpentanoate <=> (S)-3-Methyl-2-oxopentanoic acid + H2O (R05070, EC 4.2.1.9). Catalysed by dihydroxy-acid dehydratase: CNX65_29635.
Step 10: (S)-3-Methyl-2-oxopentanoic acid <=> L-Isoleucine. L-Isoleucine + 2-Oxoglutarate <=> (S)-3-Methyl-2-oxopentanoic acid + L-Glutamate (R02199, EC 2.6.1.42). Catalysed by branched-chain amino acid aminotransferase: CNX65_06715.

Reaction sequence 5
Step 1: 5-Phospho-alpha-D-ribose 1-diphosphate + L-Glutamine <=> 5-Phosphoribosylamine. 5-Phosphoribosylamine + Diphosphate + L-Glutamate <=> L-Glutamine + 5-Phospho-alpha-D-ribose 1-diphosphate + H2O (R01072, EC 2.4.2.14). Catalysed by amidophosphoribosyltransferase: CNX65_33910.
Step 2: 5-Phosphoribosylamine <=> 5'-Phosphoribosylglycinamide. ATP + 5-Phosphoribosylamine + Glycine <=> ADP + Orthophosphate + 5'-Phosphoribosylglycinamide (R04144, EC 6.3.4.13). Catalysed by phosphoribosylamine---glycine ligase: CNX65_34115.
Step 3: 5'-Phosphoribosylglycinamide <=> 5'-Phosphoribosyl-N-formylglycinamide. 10-Formyltetrahydrofolate + 5'-Phosphoribosylglycinamide <=> Tetrahydrofolate + 5'-Phosphoribosyl-N-formylglycinamide (R04325, EC 2.1.2.2). Catalysed by phosphoribosylglycinamide formyltransferase 1: CNX65_31920.
Step 4: 5'-Phosphoribosyl-N-formylglycinamide <=> 2-(Formamido)-N1-(5'-phosphoribosyl)acetamidine. ATP + 5'-Phosphoribosyl-N-formylglycinamide + L-Glutamine + H2O <=> ADP + Orthophosphate + 2-(Formamido)-N1-(5'-phosphoribosyl)acetamidine + L-Glutamate (R04463, EC 6.3.5.3). Catalysed by phosphoribosylformylglycinamidine synthase subunit PurS: CNX65_34000; phosphoribosylformylglycinamidine synthase subunit PurQ / glutaminase: CNX65_33995; phosphoribosylformylglycinamidine synthase subunit PurL: CNX65_33990.
Step 5: 2-(Formamido)-N1-(5'-phosphoribosyl)acetamidine <=> Aminoimidazole ribotide. ATP + 2-(Formamido)-N1-(5'-phosphoribosyl)acetamidine <=> ADP + Orthophosphate + Aminoimidazole ribotide (R04208, EC 6.3.3.1). Catalysed by phosphoribosylformylglycinamidine cyclo-ligase: CNX65_33905.
Step 6: Aminoimidazole ribotide <=> 5-Carboxyamino-1-(5-phospho-D-ribosyl)imidazole. ATP + Aminoimidazole ribotide + HCO3- <=> ADP + Orthophosphate + 5-Carboxyamino-1-(5-phospho-D-ribosyl)imidazole (R07404, EC 6.3.4.18). Catalysed by 5-(carboxyamino)imidazole ribonucleotide synthase: CNX65_31275.
Step 7: 5-Carboxyamino-1-(5-phospho-D-ribosyl)imidazole <=> 1-(5-Phospho-D-ribosyl)-5-amino-4-imidazolecarboxylate (R07405, EC 5.4.99.18). Catalysed by 5-(carboxyamino)imidazole ribonucleotide mutase: purE (CNX65_31270).
Step 8: 1-(5-Phospho-D-ribosyl)-5-amino-4-imidazolecarboxylate <=> 1-(5'-Phosphoribosyl)-5-amino-4-(N-succinocarboxamide)-imidazole. ATP + 1-(5-Phospho-D-ribosyl)-5-amino-4-imidazolecarboxylate + L-Aspartate <=> ADP + Orthophosphate + 1-(5'-Phosphoribosyl)-5-amino-4-(N-succinocarboxamide)-imidazole (R04591, EC 6.3.2.6). Catalysed by phosphoribosylaminoimidazole-succinocarboxamide synthase: CNX65_34025.
Step 9: 1-(5'-Phosphoribosyl)-5-amino-4-(N-succinocarboxamide)-imidazole <=> 1-(5'-Phosphoribosyl)-5-amino-4-imidazolecarboxamide. 1-(5'-Phosphoribosyl)-5-amino-4-(N-succinocarboxamide)-imidazole <=> Fumarate + 1-(5'-Phosphoribosyl)-5-amino-4-imidazolecarboxamide (R04559, EC 4.3.2.2). Catalysed by adenylosuccinate lyase: CNX65_34050.
Step 10: 1-(5'-Phosphoribosyl)-5-amino-4-imidazolecarboxamide <=> 1-(5'-Phosphoribosyl)-5-formamido-4-imidazolecarboxamide. 10-Formyltetrahydrofolate + 1-(5'-Phosphoribosyl)-5-amino-4-imidazolecarboxamide <=> Tetrahydrofolate + 1-(5'-Phosphoribosyl)-5-formamido-4-imidazolecarboxamide (R04560, EC 2.1.2.3). Catalysed by phosphoribosylaminoimidazolecarboxamide formyltransferase / IMP cyclohydrolase: purH (CNX65_31915).
Step 11: 1-(5'-Phosphoribosyl)-5-formamido-4-imidazolecarboxamide <=> IMP. IMP + H2O <=> 1-(5'-Phosphoribosyl)-5-formamido-4-imidazolecarboxamide (R01127, EC 3.5.4.10). Catalysed by phosphoribosylaminoimidazolecarboxamide formyltransferase / IMP cyclohydrolase: purH.

Reaction sequence 6
Step 1: alpha-D-Glucose <=> alpha-D-Glucose 6-phosphate. ATP + alpha-D-Glucose <=> ADP + alpha-D-Glucose 6-phosphate (R01786, EC 2.7.1.2). Catalysed by glucokinase: CNX65_06885, CNX65_34210, CNX65_34595. Alternatively: Polyphosphate + alpha-D-Glucose <=> Polyphosphate + alpha-D-Glucose 6-phosphate (R02189, EC 2.7.1.63). Catalysed by polyphosphate glucokinase: CNX65_07490.
Step 2: alpha-D-Glucose 6-phosphate <=> D-Fructose 6-phosphate. Reaction R13199 (CNX65_25810), as in step 9 of reaction sequence 3.
Step 3: D-Fructose 6-phosphate <=> D-Fructose 1,6-bisphosphate. ATP + D-Fructose 6-phosphate <=> ADP + D-Fructose 1,6-bisphosphate (R00756, EC 2.7.1.11). Catalysed by ATP-dependent phosphofructokinase / diphosphate-dependent phosphofructokinase: CNX65_06910.
Step 4: D-Fructose 1,6-bisphosphate <=> Glycerone phosphate + D-Glyceraldehyde 3-phosphate (R01068, EC 4.1.2.13). Catalysed by fructose-bisphosphate aldolase, class II: CNX65_34180.
Step 5: Glycerone phosphate <=> D-Glyceraldehyde 3-phosphate. D-Glyceraldehyde 3-phosphate <=> Glycerone phosphate (R01015, EC 5.3.1.1). Catalysed by triosephosphate isomerase (TIM): CNX65_13440, CNX65_25860.
Step 6: D-Glyceraldehyde 3-phosphate <=> 3-Phospho-D-glyceroyl phosphate. D-Glyceraldehyde 3-phosphate + Orthophosphate + NAD+ <=> 3-Phospho-D-glyceroyl phosphate + NADH + H+ (R01061, EC 1.2.1.12). Catalysed by glyceraldehyde 3-phosphate dehydrogenase (phosphorylating): gap (CNX65_25870).
Step 7: 3-Phospho-D-glyceroyl phosphate <=> 3-Phospho-D-glycerate. ATP + 3-Phospho-D-glycerate <=> ADP + 3-Phospho-D-glyceroyl phosphate (R01512, EC 2.7.2.3). Catalysed by phosphoglycerate kinase: pgk (CNX65_16885), pgk (CNX65_25865).
Step 8: 3-Phospho-D-glycerate <=> 2-Phospho-D-glycerate. 2-Phospho-D-glycerate <=> 3-Phospho-D-glycerate (R01518, EC 5.4.2.11). Catalysed by 2,3-bisphosphoglycerate-dependent phosphoglycerate mutase: CNX65_33290.
Step 9: 2-Phospho-D-glycerate <=> Phosphoenolpyruvate. 2-Phospho-D-glycerate <=> Phosphoenolpyruvate + H2O (R00658, EC 4.2.1.11). Catalysed by enolase 1/2/3: CNX65_03335, CNX65_13905.
Step 10: Phosphoenolpyruvate <=> Pyruvate. ATP + Pyruvate <=> ADP + Phosphoenolpyruvate (R00200, EC 2.7.1.40). Catalysed by pyruvate kinase: pyk (CNX65_27875).

Reaction sequence 7
Step 1: 5-Phospho-alpha-D-ribose 1-diphosphate <=> 1-(5-Phospho-D-ribosyl)-ATP. 1-(5-Phospho-D-ribosyl)-ATP + Diphosphate <=> ATP + 5-Phospho-alpha-D-ribose 1-diphosphate (R01071, EC 2.4.2.17). Catalysed by ATP phosphoribosyltransferase: CNX65_11635.
Step 2: 1-(5-Phospho-D-ribosyl)-ATP <=> Phosphoribosyl-AMP. 1-(5-Phospho-D-ribosyl)-ATP + H2O <=> Phosphoribosyl-AMP + Diphosphate (R04035, EC 3.6.1.31). Catalysed by phosphoribosyl-ATP pyrophosphohydrolase: CNX65_11300.
Step 3: Phosphoribosyl-AMP <=> 5-(5-Phospho-D-ribosylaminoformimino)-1-(5-phosphoribosyl)-imidazole-4-carboxamide. Phosphoribosyl-AMP + H2O <=> 5-(5-Phospho-D-ribosylaminoformimino)-1-(5-phosphoribosyl)-imidazole-4-carboxamide (R04037, EC 3.5.4.19). Catalysed by phosphoribosyl-AMP cyclohydrolase: CNX65_27975.
Step 4: 5-(5-Phospho-D-ribosylaminoformimino)-1-(5-phosphoribosyl)-imidazole-4-carboxamide <=> N-(5'-Phospho-D-1'-ribulosylformimino)-5-amino-1-(5''-phospho-D-ribosyl)-4-imidazolecarboxamide (R04640, EC 5.3.1.16). Catalysed by phosphoribosyl isomerase A: CNX65_28005.
Step 5: N-(5'-Phospho-D-1'-ribulosylformimino)-5-amino-1-(5''-phospho-D-ribosyl)-4-imidazolecarboxamide <=> D-erythro-1-(Imidazol-4-yl)glycerol 3-phosphate. N-(5'-Phospho-D-1'-ribulosylformimino)-5-amino-1-(5''-phospho-D-ribosyl)-4-imidazolecarboxamide + L-Glutamine <=> D-erythro-1-(Imidazol-4-yl)glycerol 3-phosphate + 1-(5'-Phosphoribosyl)-5-amino-4-imidazolecarboxamide + L-Glutamate (R04558, EC 4.3.2.10). Catalysed by imidazole glycerol-phosphate synthase subunit HisF: CNX65_27985; imidazole glycerol-phosphate synthase subunit HisH: CNX65_28010.
Step 6: D-erythro-1-(Imidazol-4-yl)glycerol 3-phosphate <=> 3-(Imidazol-4-yl)-2-oxopropyl phosphate. D-erythro-1-(Imidazol-4-yl)glycerol 3-phosphate <=> 3-(Imidazol-4-yl)-2-oxopropyl phosphate + H2O (R03457, EC 4.2.1.19). Catalysed by imidazoleglycerol-phosphate dehydratase: CNX65_28040.
Step 7: 3-(Imidazol-4-yl)-2-oxopropyl phosphate <=> L-Histidinol phosphate. L-Histidinol phosphate + 2-Oxoglutarate <=> 3-(Imidazol-4-yl)-2-oxopropyl phosphate + L-Glutamate (R03243, EC 2.6.1.9). Catalysed by histidinol-phosphate aminotransferase: hisC (CNX65_00740), CNX65_04340, CNX65_21975, CNX65_28045.
Step 8: L-Histidinol phosphate <=> L-Histidinol. L-Histidinol phosphate + H2O <=> L-Histidinol + Orthophosphate (R03013, EC 3.1.3.15). Catalysed by histidinol-phosphatase: hisN (CNX65_31335).
Step 9: L-Histidinol <=> L-Histidinal. L-Histidinol + NAD+ <=> L-Histidinal + NADH + H+ (R03012, EC 1.1.1.23). Catalysed by histidinol dehydrogenase: hisD (CNX65_28050).
Step 10: L-Histidinal <=> L-Histidine. L-Histidinal + H2O + NAD+ <=> L-Histidine + NADH + H+ (R01163, EC 1.1.1.23). Catalysed by histidinol dehydrogenase: hisD.

Reaction sequence 8
Step 1: L-Aspartate <=> 4-Phospho-L-aspartate. ATP + L-Aspartate <=> ADP + 4-Phospho-L-aspartate (R00480, EC 2.7.2.4). Catalysed by aspartate kinase: CNX65_01015.
Step 2: 4-Phospho-L-aspartate <=> L-Aspartate 4-semialdehyde. L-Aspartate 4-semialdehyde + Orthophosphate + NADP+ <=> 4-Phospho-L-aspartate + NADPH + H+ (R02291, EC 1.2.1.11). Catalysed by aspartate-semialdehyde dehydrogenase: CNX65_01020, CNX65_08060.
Step 3: L-Aspartate 4-semialdehyde <=> (2S,4S)-4-Hydroxy-2,3,4,5-tetrahydrodipicolinate. L-Aspartate 4-semialdehyde + Pyruvate <=> (2S,4S)-4-Hydroxy-2,3,4,5-tetrahydrodipicolinate + H2O (R10147, EC 4.3.3.7). Catalysed by 4-hydroxy-tetrahydrodipicolinate synthase: dapA (CNX65_28465).
Step 4: (2S,4S)-4-Hydroxy-2,3,4,5-tetrahydrodipicolinate <=> 2,3,4,5-Tetrahydrodipicolinate. 2,3,4,5-Tetrahydrodipicolinate + NAD+ + H2O <=> (2S,4S)-4-Hydroxy-2,3,4,5-tetrahydrodipicolinate + NADH + H+ (R04198, EC 1.17.1.8). Catalysed by 4-hydroxy-tetrahydrodipicolinate reductase: CNX65_15905, CNX65_28555. Alternatively: 2,3,4,5-Tetrahydrodipicolinate + NADP+ + H2O <=> (2S,4S)-4-Hydroxy-2,3,4,5-tetrahydrodipicolinate + NADPH + H+ (R04199, EC 1.17.1.8). Catalysed by 4-hydroxy-tetrahydrodipicolinate reductase: CNX65_15905, CNX65_28555.
Step 5: 2,3,4,5-Tetrahydrodipicolinate <=> N-Succinyl-2-L-amino-6-oxoheptanedioate. Succinyl-CoA + 2,3,4,5-Tetrahydrodipicolinate + H2O <=> CoA + N-Succinyl-2-L-amino-6-oxoheptanedioate (R04365, EC 2.3.1.117). Catalysed by 2,3,4,5-tetrahydropyridine-2,6-dicarboxylate N-succinyltransferase: dapD (CNX65_03820).
Step 6: N-Succinyl-2-L-amino-6-oxoheptanedioate <=> N-Succinyl-LL-2,6-diaminoheptanedioate. N-Succinyl-LL-2,6-diaminoheptanedioate + 2-Oxoglutarate <=> N-Succinyl-2-L-amino-6-oxoheptanedioate + L-Glutamate (R04475, EC 2.6.1.17). Catalysed by acetylornithine/N-succinyldiaminopimelate aminotransferase: CNX65_27175; N-succinyldiaminopimelate aminotransferase: CNX65_33410.
Step 7: N-Succinyl-LL-2,6-diaminoheptanedioate <=> LL-2,6-Diaminoheptanedioate. N-Succinyl-LL-2,6-diaminoheptanedioate + H2O <=> Succinate + LL-2,6-Diaminoheptanedioate (R02734, EC 3.5.1.18). Catalysed by succinyl-diaminopimelate desuccinylase: CNX65_03825, CNX65_12540.
Step 8: LL-2,6-Diaminoheptanedioate <=> meso-2,6-Diaminoheptanedioate (R02735, EC 5.1.1.7). Catalysed by diaminopimelate epimerase: CNX65_07140.
Step 9: meso-2,6-Diaminoheptanedioate <=> L-Lysine. meso-2,6-Diaminoheptanedioate <=> L-Lysine + CO2 (R00451, EC 4.1.1.20). Catalysed by diaminopimelate decarboxylase: lysA (CNX65_16495), lysA (CNX65_30310).

Reaction sequence 9
Step 1: Cob(II)yrinate a,c diamide <=> Adenosyl cobyrinate a,c diamide. 2 ATP + 2 Cob(II)yrinate a,c diamide + [Reduced NADPH---hemoprotein reductase] <=> 2 Triphosphate + 2 Adenosyl cobyrinate a,c diamide + [Oxidized NADPH---hemoprotein reductase] (R12184, EC 2.5.1.17). Catalysed by cob(I)alamin adenosyltransferase: CNX65_30185; cob(I)alamin adenosyltransferase: cobO (CNX65_28755).
Step 2: Adenosyl cobyrinate a,c diamide <=> Adenosyl cobyrinate hexaamide. Adenosyl cobyrinate a,c diamide + 4 L-Glutamine + 4 ATP + 4 H2O <=> Adenosyl cobyrinate hexaamide + 4 L-Glutamate + 4 Orthophosphate + 4 ADP (R05225, EC 6.3.5.10). Catalysed by adenosylcobyric acid synthase: CNX65_28870.
Step 3: Adenosyl cobyrinate hexaamide <=> Adenosyl cobinamide. ATP + Adenosyl cobyrinate hexaamide + (R)-1-Aminopropan-2-ol <=> ADP + Orthophosphate + Adenosyl cobinamide (R07302, EC 6.3.1.10). Catalysed by adenosylcobinamide-phosphate synthase: CNX65_04315.
Step 4: Adenosyl cobinamide <=> Adenosyl cobinamide phosphate. Adenosyl cobinamide + ATP <=> Adenosyl cobinamide phosphate + ADP (R05221, EC 2.7.1.156). Catalysed by adenosylcobinamide kinase / adenosylcobinamide-phosphate guanylyltransferase: CNX65_06730. Alternatively: Adenosyl cobinamide + GTP <=> Adenosyl cobinamide phosphate + GDP (R06558, EC 2.7.1.156). Catalysed by adenosylcobinamide kinase / adenosylcobinamide-phosphate guanylyltransferase: CNX65_06730.
* Alternative to steps 3-4: Adenosyl cobyrinate hexaamide <=> Adenosyl cobinamide phosphate. Adenosyl cobyrinate hexaamide + D-1-Aminopropan-2-ol O-phosphate + ATP <=> Adenosyl cobinamide phosphate + ADP + Orthophosphate (R06529, EC 6.3.1.10). Catalysed by adenosylcobinamide-phosphate synthase: CNX65_04315.
Step 5: Adenosyl cobinamide phosphate <=> Adenosine-GDP-cobinamide. Adenosyl cobinamide phosphate + GTP <=> Adenosine-GDP-cobinamide + Diphosphate (R05222, EC 2.7.7.62). Catalysed by adenosylcobinamide kinase / adenosylcobinamide-phosphate guanylyltransferase: CNX65_06730.
Step 6: New starting compound: Dimethylbenzimidazole <=> N1-(5-Phospho-alpha-D-ribosyl)-5,6-dimethylbenzimidazole. Nicotinate D-ribonucleotide + Dimethylbenzimidazole <=> Nicotinate + N1-(5-Phospho-alpha-D-ribosyl)-5,6-dimethylbenzimidazole + H+ (R04148, EC 2.4.2.21). Catalysed by nicotinate-nucleotide--dimethylbenzimidazole phosphoribosyltransferase: cobT (CNX65_06725).
Step 7: N1-(5-Phospho-alpha-D-ribosyl)-5,6-dimethylbenzimidazole <=> alpha-Ribazole. N1-(5-Phospho-alpha-D-ribosyl)-5,6-dimethylbenzimidazole + H2O <=> alpha-Ribazole + Orthophosphate (R04594, EC 3.1.3.73). Catalysed by ribonuclease H / adenosylcobalamin/alpha-ribazole phosphatase: CNX65_04355.
Step 8: Adenosine-GDP-cobinamide + alpha-Ribazole <=> Cobamide coenzyme. Cobamide coenzyme + GMP <=> Adenosine-GDP-cobinamide + alpha-Ribazole (R05223, EC 2.7.8.26). Catalysed by adenosylcobinamide-GDP ribazoletransferase: cobS (CNX65_06720).

Reaction sequence 10
Step 1: L-Leucine <=> 4-Methyl-2-oxopentanoate. L-Leucine + 2-Oxoglutarate <=> 4-Methyl-2-oxopentanoate + L-Glutamate (R01090, EC 2.6.1.42). Catalysed by branched-chain amino acid aminotransferase: CNX65_06715.
Step 2: 4-Methyl-2-oxopentanoate + Enzyme N6-(lipoyl)lysine => [Dihydrolipoyllysine-residue (2-methylpropanoyl)transferase] S-(3-methylbutanoyl)dihydrolipoyllysine. 4-Methyl-2-oxopentanoate + Thiamin diphosphate <=> 3-Methyl-1-hydroxybutyl-ThPP + CO2 (R07601, EC 1.2.4.4). Catalysed by 2-oxoisovalerate dehydrogenase E1 component subunit alpha: pdhA (CNX65_34510); 2-oxoisovalerate dehydrogenase E1 component subunit beta: CNX65_24685, CNX65_34505. Then: 3-Methyl-1-hydroxybutyl-ThPP + Enzyme N6-(lipoyl)lysine <=> [Dihydrolipoyllysine-residue (2-methylpropanoyl)transferase] S-(3-methylbutanoyl)dihydrolipoyllysine + Thiamin diphosphate (R07602, EC 1.2.4.4). Catalysed by 2-oxoisovalerate dehydrogenase E1 component subunit alpha: pdhA; 2-oxoisovalerate dehydrogenase E1 component subunit beta: CNX65_24685, CNX65_34505.
Step 3: [Dihydrolipoyllysine-residue (2-methylpropanoyl)transferase] S-(3-methylbutanoyl)dihydrolipoyllysine <=> 3-Methylbutanoyl-CoA + Enzyme N6-(dihydrolipoyl)lysine. 3-Methylbutanoyl-CoA + Enzyme N6-(dihydrolipoyl)lysine <=> CoA + [Dihydrolipoyllysine-residue (2-methylpropanoyl)transferase] S-(3-methylbutanoyl)dihydrolipoyllysine (R04097, EC 2.3.1.168). Catalysed by 2-oxoisovalerate dehydrogenase E2 component (dihydrolipoyl transacylase): CNX65_24680, CNX65_34500.
Step 4: Enzyme N6-(dihydrolipoyl)lysine <=> Enzyme N6-(lipoyl)lysine. Reaction R07618 (lpdA), as in step 6 of reaction sequence 2.

This pathway is Metabolic pathways - Actinosynnema pretiosum.
KEGG pathway apre01100
Class: Pathway map
